Synthesis and degradation of ketone bodies in an organism or community that the file does not name
Subsystem of gapfilled_cpd03422_c0 (C-CoMP-STC/GEM-mit1002), a genome-scale metabolic model of an organism or community that the file does not name. It holds 3 reactions and 4 genes.
The model file names no subsystems; reactions are grouped by the subsystem or pathway that their identifiers have in BiGG, VMH, KEGG or MetaCyc, so a group may be only a fragment of its pathway.

1. (R)-3-Hydroxybutanoate:NAD+ oxidoreductase, EC 1.1.1.30
   NAD + (R)-3-Hydroxybutanoate ⇌ NADH + H+ + Acetoacetate  (cytosol)
   Genes: 1395

2. succinyl-CoA:acetoacetate CoA-transferase, EC 2.8.3.5
   Succinyl-CoA + Acetoacetate ⇌ Succinate + Acetoacetyl-CoA  (cytosol)
   Genes: 1922 or 1921

3. (S)-3-hydroxy-3-methylglutaryl-CoA acetoacetate-lyase (acetyl-CoA-forming), EC 4.1.3.4
   HMG-CoA ⇌ Acetyl-CoA + Acetoacetate  (cytosol)
   Genes: 1601